Carbon metabolism - Metamycoplasma hominis ATCC 27545
KEGG pathway mhom01200
Organism: Metamycoplasma hominis ATCC 27545 (Prokaryotes > Bacteria > Mycoplasmatota > Metamycoplasma)
Projected from a reference pathway through KEGG orthologs, so not all of it need apply to this organism.
Class: Pathway map

[Glycolysis, core module involving three-carbon compounds (module M00002, complete in this genome)]
Step 1: Glycerone phosphate <=> D-Glyceraldehyde 3-phosphate. D-Glyceraldehyde 3-phosphate <=> Glycerone phosphate (R01015, EC 5.3.1.1). Catalysed by triosephosphate isomerase (TIM): tpiA (MLBD4_01395).
Step 2: D-Glyceraldehyde 3-phosphate <=> 3-Phospho-D-glyceroyl phosphate. D-Glyceraldehyde 3-phosphate + Orthophosphate + NAD+ <=> 3-Phospho-D-glyceroyl phosphate + NADH + H+ (R01061, EC 1.2.1.12). Catalysed by glyceraldehyde 3-phosphate dehydrogenase (phosphorylating): gap (MLBD4_02985).
Step 3: 3-Phospho-D-glyceroyl phosphate <=> 3-Phospho-D-glycerate. ATP + 3-Phospho-D-glycerate <=> ADP + 3-Phospho-D-glyceroyl phosphate (R01512, EC 2.7.2.3). Catalysed by phosphoglycerate kinase: pgk (MLBD4_00245).
Step 4: 3-Phospho-D-glycerate <=> 2-Phospho-D-glycerate. 2-Phospho-D-glycerate <=> 3-Phospho-D-glycerate (R01518, EC 5.4.2.12). Catalysed by 2,3-bisphosphoglycerate-independent phosphoglycerate mutase: gpmI (MLBD4_02245).
Step 5: 2-Phospho-D-glycerate <=> Phosphoenolpyruvate. 2-Phospho-D-glycerate <=> Phosphoenolpyruvate + H2O (R00658, EC 4.2.1.11). Catalysed by enolase 1/2/3: eno (MLBD4_00480).
Step 6: Phosphoenolpyruvate => Pyruvate. ATP + Pyruvate <=> ADP + Phosphoenolpyruvate (R00200, EC 2.7.1.40). Catalysed by pyruvate kinase: pyk (MLBD4_02460).

[Reductive pentose phosphate cycle (Calvin cycle) (module M00165, partly present)]
Step 1: CO2 + D-Ribulose 1,5-bisphosphate => 3-Phospho-D-glycerate. Reaction R00024. No gene is listed for this step.
Step 2: 3-Phospho-D-glycerate <=> 3-Phospho-D-glyceroyl phosphate. Reaction R01512 (pgk), as in step 3 of module M00002.
Step 3: 3-Phospho-D-glyceroyl phosphate <=> D-Glyceraldehyde 3-phosphate. Reaction R01061 (gap), as in step 2 of module M00002.
Step 4: D-Glyceraldehyde 3-phosphate <=> Glycerone phosphate. Reaction R01015 (tpiA), as in step 1 of module M00002.
Step 5: D-Glyceraldehyde 3-phosphate + Glycerone phosphate <=> D-Fructose 1,6-bisphosphate. D-Fructose 1,6-bisphosphate <=> Glycerone phosphate + D-Glyceraldehyde 3-phosphate (R01068, EC 4.1.2.13). Catalysed by fructose-bisphosphate aldolase, class II: fba (MLBD4_00340).
Step 6: D-Fructose 1,6-bisphosphate => D-Fructose 6-phosphate. Reaction R00762. No gene is listed for this step.
Step 7: D-Fructose 6-phosphate + D-Glyceraldehyde 3-phosphate <=> D-Erythrose 4-phosphate + D-Xylulose 5-phosphate (R01067, EC 2.2.1.1). Catalysed by transketolase: tkt (MLBD4_01000).
Step 8: D-Erythrose 4-phosphate + Glycerone phosphate => Sedoheptulose 1,7-bisphosphate. Sedoheptulose 1,7-bisphosphate <=> Glycerone phosphate + D-Erythrose 4-phosphate (R01829, EC 4.1.2.13). Catalysed by fructose-bisphosphate aldolase, class II: fba.
Step 9: From the product of step 7: D-Erythrose 4-phosphate + D-Fructose 6-phosphate <=> Sedoheptulose 7-phosphate + D-Glyceraldehyde 3-phosphate. Reaction R08575. No gene is listed for this step.
Step 10: From the product of step 8: Sedoheptulose 1,7-bisphosphate => Sedoheptulose 7-phosphate. Reaction R01845. No gene is listed for this step.
Step 11: Sedoheptulose 7-phosphate + D-Glyceraldehyde 3-phosphate <=> D-Ribose 5-phosphate + D-Xylulose 5-phosphate (R01641, EC 2.2.1.1). Catalysed by transketolase: tkt.
Step 12: D-Ribose 5-phosphate <=> D-Ribulose 5-phosphate (R01056, EC 5.3.1.6). Catalysed by ribose 5-phosphate isomerase B: rpiB (MLBD4_02280).
Step 13: From the product of step 11: D-Xylulose 5-phosphate <=> D-Ribulose 5-phosphate. D-Ribulose 5-phosphate <=> D-Xylulose 5-phosphate (R01529, EC 5.1.3.1). Catalysed by ribulose-phosphate 3-epimerase: rpe (MLBD4_02855).
Step 14: D-Ribulose 5-phosphate => D-Ribulose 1,5-bisphosphate. Reaction R01523. No gene is listed for this step.

[Further reactions]
alpha-D-Glucose 6-phosphate <=> D-Fructose 6-phosphate (R13199, EC 5.3.1.9). Catalysed by glucose-6-phosphate isomerase: pgi (MLBD4_02115).
Glycine => L-Serine. 5,10-Methylenetetrahydrofolate + Glycine + H2O <=> Tetrahydrofolate + L-Serine (R00945, EC 2.1.2.1). Catalysed by glycine hydroxymethyltransferase: glyA (MLBD4_02770).
Acetate <=> Acetyl phosphate. ATP + Acetate <=> ADP + Acetyl phosphate (R00315, EC 2.7.2.1). Catalysed by acetate kinase: ackA (MLBD4_02260).
10-Formyltetrahydrofolate => 5,10-Methenyltetrahydrofolate. 5,10-Methenyltetrahydrofolate + H2O <=> 10-Formyltetrahydrofolate + H+ (R01655, EC 3.5.4.9). Catalysed by methylenetetrahydrofolate dehydrogenase (NADP+) / methenyltetrahydrofolate cyclohydrolase: folD (MLBD4_01090).
5,10-Methenyltetrahydrofolate => 5,10-Methylenetetrahydrofolate. 5,10-Methylenetetrahydrofolate + NADP+ <=> 5,10-Methenyltetrahydrofolate + NADPH (R01220, EC 1.5.1.5). Catalysed by methylenetetrahydrofolate dehydrogenase (NADP+) / methenyltetrahydrofolate cyclohydrolase: folD.
D-Ribose 5-phosphate <=> 5-Phospho-alpha-D-ribose 1-diphosphate. ATP + D-Ribose 5-phosphate <=> AMP + 5-Phospho-alpha-D-ribose 1-diphosphate (R01049, EC 2.7.6.1). Catalysed by ribose-phosphate pyrophosphokinase: prs (MLBD4_02095).
alpha-D-Glucose 6-phosphate <=> beta-D-Fructose 6-phosphate (R02740, EC 5.3.1.9). Catalysed by glucose-6-phosphate isomerase: pgi.
Ammonia => Carbamoyl phosphate. ATP + Ammonia + HCO3- <=> ADP + Carbamoyl phosphate + H2O (R00150, EC 2.7.2.2). Catalysed by carbamate kinase: arcC (MLBD4_00315).

[Modules complete in this genome]
Glycolysis, core module involving three-carbon compounds (M00002)
PRPP biosynthesis, ribose-5P => PRPP (M00005)
